One subsystem of agita_genomic (mishakula-group/Dechloromonas_agitata_GSM), a genome-scale metabolic model of an organism or community that the file does not name: 3 reactions and 1 gene.

1. NADPH:oxidized-thioredoxin oxidoreductase, EC 1.8.1.9, 1.6.4.5
   H+-c0 + NADPH-c0 + trdox-c0 → NADP-c0 + trdrd-c0  (cytosol)
   Genes: NZ_KI912532_1_3294068_3295003
   KEGG R02016; MetaNetX MNXR104766

2. L-cysteine,glutathione:NADP+ oxidoreductase (disulfide-forming), EC 1.8.1.9, 1.6.4.5
   NADPH-c0 + S-Glutathionyl-L-cysteine → NADP-c0 + GSH-c0 + L-Cysteine-c0  (cytosol)
   Genes: NZ_KI912532_1_3294068_3295003
   KEGG R00900; MetaNetX MNXR106738

3. methaneselenol:NADP+ oxidoreductase, EC 1.8.1.9, 1.6.4.5
   2 H+-c0 + 2 NADPH-c0 + Methylselenic acid → 2 H2O-c0 + 2 NADP-c0 + Methaneselenol  (cytosol)
   Genes: NZ_KI912532_1_3294068_3295003

Subsystem: thioredoxin pathway